One subsystem of Path2Models BMID000000141954, a genome-scale metabolic model of Salmonella typhimurium (strain 4/74): 3 reactions and 8 genes.
The model assigns no subsystems; reactions are grouped by the KEGG pathway of their KEGG reaction, so a group may be only a fragment of its pathway. Arrows are two-way because the pipeline did not curate directions.

1. chorismate hydroxymutase, EC 5.4.4.2, 5.4.99.6
   chorismate(2-) <=> isochorismate(2-)  (intracellular)
   Genes: STM474_0615 or STM474_2406 or MetaCyc_GH9O_669_MONOMER or MetaCyc_GH9O_2961_MONOMER

2. Isochorismate pyruvate-hydrolase, EC 3.3.2.1
   H2O + isochorismate(2-) <=> 2,3-dihydroxy-2,3-dihydrobenzoate + pyruvate  (intracellular)
   Genes: STM474_0617 or MetaCyc_GH9O_2959_MONOMER

3. 2,3-dihydro-2,3-dihydroxybenzoate:NAD+ oxidoreductase, EC 1.3.1.28
   H(+) + NADH(2-) + 2,3-dihydroxybenzoate <=> 2,3-dihydroxy-2,3-dihydrobenzoate + NAD(+)  (intracellular)
   Genes: STM474_0618 or MetaCyc_GH9O_2958_MONOMER

Subsystem: Biosynthesis of siderophore group nonribosomal peptides